palmitate biosynthesis II (type II fatty acid synthase) in an organism or community that the file does not name
Subsystem of bsubtilis (hollowjellyfish0405/GEM-Analysis-gapseq-AlphaGEM-Zebrafish), a genome-scale metabolic model of an organism or community that the file does not name. It holds 95 reactions and 12 genes.

1. Butanoate:CoA ligase (AMP-forming) (rxn00873_c0), EC 6.2.1.3
   ATP + CoA + Butyrate -> PPi + H+ + AMP + Butyryl-CoA  (cytosol)
   Genes: sp_O07610_O07610 or sp_O31826_O31826 or sp_P94547_P94547

2. Palmitate:CoA ligase (AMP-forming) (rxn00947_c0), EC 6.2.1.3
   ATP + CoA + Palmitate -> PPi + H+ + AMP + Palmitoyl-CoA  (cytosol)
   Genes: sp_O07610_O07610 or sp_O31826_O31826 or sp_P94547_P94547

3. FACOAL140(ISO) (rxn05247_c0), EC 6.2.1.3
   ATP + CoA + fa1 -> PPi + AMP + fa1coa  (cytosol)
   Genes: sp_O07610_O07610 or sp_O31826_O31826 or sp_P94547_P94547

4. FACOAL150(anteiso) (rxn05248_c0), EC 6.2.1.3
   ATP + CoA + fa4 -> PPi + AMP + fa4coa  (cytosol)
   Genes: sp_O07610_O07610 or sp_O31826_O31826 or sp_P94547_P94547

5. FACOAL150(ISO) (rxn05249_c0), EC 6.2.1.3
   ATP + CoA + fa3 -> PPi + AMP + fa3coa  (cytosol)
   Genes: sp_O07610_O07610 or sp_O31826_O31826 or sp_P94547_P94547

6. FACOAL160(ISO) (rxn05250_c0), EC 6.2.1.3
   ATP + CoA + fa6 -> PPi + AMP + fa6coa  (cytosol)
   Genes: sp_O07610_O07610 or sp_O31826_O31826 or sp_P94547_P94547

7. FACOAL170(anteiso) (rxn05251_c0), EC 6.2.1.3
   ATP + CoA + fa12 -> PPi + AMP + fa12coa  (cytosol)
   Genes: sp_O07610_O07610 or sp_O31826_O31826 or sp_P94547_P94547

8. FACOAL170(ISO) (rxn05252_c0), EC 6.2.1.3
   ATP + CoA + fa11 -> PPi + AMP + fa11coa  (cytosol)
   Genes: sp_O07610_O07610 or sp_O31826_O31826 or sp_P94547_P94547

9. Dodecanoyl-[acyl-carrier protein]:malonyl-CoA C-acyltransferase(decarboxylating, oxoacyl- and enoyl-reducing) (rxn05324_c0), EC 2.3.1.86
   H+ + NADH + (2E)-Dodecenoyl-[acp] -> NAD + Dodecanoyl-ACP  (cytosol)
   Genes: sp_O07610_O07610 or sp_O31826_O31826 or sp_P23971_P23971 or sp_P94547_P94547 or sp_P96575_P96575 or sp_P54616_P54616

10. dodecanoyl-[acyl-carrier-protein]:malonyl-[acyl-carrier-protein] C-acyltransferase (decarboxylating) (rxn05345_c0), EC 2.3.1.180
   H+ + Dodecanoyl-ACP + Malonyl-acyl-carrierprotein- -> CO2 + 3-oxotetradecanoyl-acp + ACP  (cytosol)
   Genes: sp_O07610_O07610 or sp_O31826_O31826 or sp_P23971_P23971 or sp_P94547_P94547 or sp_P96575_P96575 or sp_O07600_O07600 or sp_O34340_O34340 or sp_O34746_O34746

11. (3R)-3-Hydroxytetradecanoyl-[acyl-carrier-protein]:NADP+ oxidoreductase (rxn05342_c0), EC 2.3.1.86
   NADP + HMA <-> H+ + NADPH + 3-oxotetradecanoyl-acp  (cytosol)
   Genes: sp_O07610_O07610 or sp_O31826_O31826 or sp_P23971_P23971 or sp_P94547_P94547 or sp_P96575_P96575 or sp_P51831_P51831

12. Dodecanoyl-[acyl-carrier-protein] hydrolase (rxn06556_c0), EC 3.1.2.21
   H2O + Dodecanoyl-ACP -> H+ + ACP + ddca  (cytosol)
   Genes: sp_O32220_O32220

13. acyl-coenzyme A ligase (rxn09452_c0), EC 6.2.1.3
   ATP + CoA + ddca -> PPi + H+ + AMP + Lauroyl-CoA  (cytosol)
   Genes: sp_O07610_O07610 or sp_O31826_O31826 or sp_P94547_P94547

14. (3R)-3-Hydroxybutanoyl-[acyl-carrier-protein] hydro-lyase (rxn05329_c0), EC 4.2.1.59, 4.2.1.58, 4.2.1.60, 4.2.1.61
   (R)-3-Hydroxybutanoyl-[acyl-carrier protein] -> H2O + But-2-enoyl-[acyl-carrier protein]  (cytosol)
   Genes: sp_P94584_P94584

15. Butyryl-[acyl-carrier protein]:malonyl-CoA C-acyltransferase(decarboxylating, oxoacyl- and enoyl-reducing) (rxn05322_c0), EC 2.3.1.86
   H+ + NADH + But-2-enoyl-[acyl-carrier protein] -> NAD + Butyryl-ACP  (cytosol)
   Genes: sp_O07610_O07610 or sp_O31826_O31826 or sp_P23971_P23971 or sp_P94547_P94547 or sp_P96575_P96575 or sp_P54616_P54616

16. butyryl-[acyl-carrier protein]:malonyl-[acyl-carrier-protein] C-acyltransferase (decarboxylating) (rxn05346_c0), EC 2.3.1.180
   H+ + Butyryl-ACP + Malonyl-acyl-carrierprotein- -> CO2 + 3-Oxohexanoyl-[acp] + ACP  (cytosol)
   Genes: sp_O07610_O07610 or sp_O31826_O31826 or sp_P23971_P23971 or sp_P94547_P94547 or sp_P96575_P96575 or sp_O07600_O07600 or sp_O34340_O34340 or sp_O34746_O34746

17. (3R)-3-Hydroxyhexanoyl-[acyl-carrier-protein]:NADP+ oxidoreductase (rxn05337_c0), EC 2.3.1.86
   NADP + D-3-Hydroxyhexanoyl-[acp] <-> H+ + NADPH + 3-Oxohexanoyl-[acp]  (cytosol)
   Genes: sp_O07610_O07610 or sp_O31826_O31826 or sp_P23971_P23971 or sp_P94547_P94547 or sp_P96575_P96575 or sp_P51831_P51831

18. 3-hydroxyacyl-[acyl-carrier-protein] dehydratase (n-C4:0) (rxn07981_c0), EC 4.2.1.59, 4.2.1.58, 4.2.1.60, 4.2.1.61
   (R)-3-Hydroxyacyl-[acyl-carrier protein] <-> H2O + But-2-enoyl-[acyl-carrier protein]  (cytosol)
   Genes: sp_P94584_P94584

19. (3R)-3-Hydroxybutanoyl-[acyl-carrier-protein] hydro-lyase (rxn05330_c0), EC 2.3.1.86
   D-3-Hydroxyhexanoyl-[acp] <-> H2O + (2E)-Hexenoyl-[acp]  (cytosol)
   Genes: sp_O07610_O07610 or sp_O31826_O31826 or sp_P23971_P23971 or sp_P94547_P94547 or sp_P96575_P96575 or sp_P94584_P94584

20. Hexanoyl-[acyl-carrier protein]:malonyl-CoA C-acyltransferase(decarboxylating, oxoacyl- and enoyl-reducing) (rxn05326_c0), EC 2.3.1.86
   H+ + NADH + (2E)-Hexenoyl-[acp] -> NAD + Hexanoyl-ACP  (cytosol)
   Genes: sp_O07610_O07610 or sp_O31826_O31826 or sp_P23971_P23971 or sp_P94547_P94547 or sp_P96575_P96575 or sp_P54616_P54616

21. hexanoyl-[acyl-carrier protein]:malonyl-[acyl-carrier-protein] C-acyltransferase (decarboxylating) (rxn05350_c0), EC 2.3.1.180
   H+ + Hexanoyl-ACP + Malonyl-acyl-carrierprotein- -> CO2 + 3-oxooctanoyl-acp + ACP  (cytosol)
   Genes: sp_O07610_O07610 or sp_O31826_O31826 or sp_P23971_P23971 or sp_P94547_P94547 or sp_P96575_P96575 or sp_O07600_O07600 or sp_O34340_O34340 or sp_O34746_O34746

22. (3R)-3-Hydroxyoctanoyl-[acyl-carrier-protein]:NADP+ oxidoreductase (rxn05341_c0), EC 2.3.1.86
   NADP + (R)-3-Hydroxyoctanoyl-[acyl-carrier protein] <-> H+ + NADPH + 3-oxooctanoyl-acp  (cytosol)
   Genes: sp_O07610_O07610 or sp_O31826_O31826 or sp_P23971_P23971 or sp_P94547_P94547 or sp_P96575_P96575 or sp_P51831_P51831

23. (3R)-3-Hydroxypalmitoyl-[acyl-carrier-protein] hydro-lyase (rxn05332_c0), EC 2.3.1.86
   R-3-hydroxypalmitoyl-acyl-carrierprotein- <-> H2O + (2E)-Hexadecenoyl-[acp]  (cytosol)
   Genes: sp_O07610_O07610 or sp_O31826_O31826 or sp_P23971_P23971 or sp_P94547_P94547 or sp_P96575_P96575 or sp_P94584_P94584

24. Hexadecanoyl-[acyl-carrier protein]:malonyl-CoA C-acyltransferase(decarboxylating, oxoacyl- and enoyl-reducing) (rxn05328_c0), EC 2.3.1.86
   H+ + NADH + (2E)-Hexadecenoyl-[acp] -> NAD + hexadecanoyl-acp  (cytosol)
   Genes: sp_O07610_O07610 or sp_O31826_O31826 or sp_P23971_P23971 or sp_P94547_P94547 or sp_P96575_P96575 or sp_P54616_P54616

25. trans hexadecenoyl-[acp] reductase (rxn08392_c0), EC 1.3.1.9
   H+ + NADH + (2E)-Hexadecenoyl-[acp] -> NAD + Palmitoyl-ACP  (cytosol)
   Genes: sp_P54616_P54616

26. 3-oxoacyl-[acyl-carrier-protein] synthase (n-C18:0) (rxn08001_c0), EC 2.3.1.179, 2.3.1.41
   H+ + Malonyl-acyl-carrierprotein- + Palmitoyl-ACP -> CO2 + ACP + 3-Oxooctadecanoyl-[acyl-carrier protein]  (cytosol)
   Genes: sp_O34340_O34340

27. 3-oxoacyl-[acyl-carrier-protein] reductase (n-C18:0) (rxn07992_c0), EC 1.1.1.100
   H+ + NADPH + 3-Oxooctadecanoyl-[acyl-carrier protein] <-> NADP + R-3-Hydroxyoctadecanoyl-acyl-carrierprotein-  (cytosol)
   Genes: sp_P51831_P51831

28. 3-hydroxyacyl-[acyl-carrier-protein] dehydratase (n-C18:0) (rxn07979_c0), EC 4.2.1.59, 4.2.1.58, 4.2.1.60, 4.2.1.61
   R-3-Hydroxyoctadecanoyl-acyl-carrierprotein- -> H2O + trans-octadec-2-enoyl-[acyl-carrier protein]  (cytosol)
   Genes: sp_P94584_P94584

29. (3R)-3-Hydroxybutanoyl-[acyl-carrier-protein] hydro-lyase (rxn05334_c0), EC 2.3.1.86
   (R)-3-Hydroxyoctanoyl-[acyl-carrier protein] -> H2O + (2E)-Octenoyl-[acp]  (cytosol)
   Genes: sp_O07610_O07610 or sp_O31826_O31826 or sp_P23971_P23971 or sp_P94547_P94547 or sp_P96575_P96575 or sp_P94584_P94584

30. Octanoyl-[acyl-carrier protein]:malonyl-CoA C-acyltransferase(decarboxylating, oxoacyl- and enoyl-reducing) (rxn05325_c0), EC 2.3.1.86
   H+ + NADH + (2E)-Octenoyl-[acp] -> NAD + Octanoyl-ACP  (cytosol)
   Genes: sp_O07610_O07610 or sp_O31826_O31826 or sp_P23971_P23971 or sp_P94547_P94547 or sp_P96575_P96575 or sp_P54616_P54616

31. Octanoyl-[acyl-carrier protein]:malonyl-[acyl-carrier-protein] C-acyltransferase (decarboxylating) (rxn05343_c0), EC 2.3.1.180
   H+ + Octanoyl-ACP + Malonyl-acyl-carrierprotein- -> CO2 + 3-oxodecanoyl-acp + ACP  (cytosol)
   Genes: sp_O07610_O07610 or sp_O31826_O31826 or sp_P23971_P23971 or sp_P94547_P94547 or sp_P96575_P96575 or sp_O07600_O07600 or sp_O34340_O34340 or sp_O34746_O34746

32. (3R)-3-Hydroxydecanoyl-[acyl-carrier-protein]:NADP+ oxidoreductase (rxn05338_c0), EC 2.3.1.86
   H+ + NADPH + 3-oxodecanoyl-acp -> NADP + (R)-3-Hydroxydecanoyl-[acyl-carrier protein]  (cytosol)
   Genes: sp_O07610_O07610 or sp_O31826_O31826 or sp_P23971_P23971 or sp_P94547_P94547 or sp_P96575_P96575 or sp_P51831_P51831

33. (3R)-3-Hydroxybutanoyl-[acyl-carrier-protein] hydro-lyase (rxn05333_c0), EC 2.3.1.86
   (R)-3-Hydroxydecanoyl-[acyl-carrier protein] <-> H2O + (2E)-Decenoyl-[acp]  (cytosol)
   Genes: sp_O07610_O07610 or sp_O31826_O31826 or sp_P23971_P23971 or sp_P94547_P94547 or sp_P96575_P96575 or sp_P94584_P94584

34. Decanoyl-[acyl-carrier protein]:malonyl-CoA C-acyltransferase(decarboxylating, oxoacyl- and enoyl-reducing) (rxn05327_c0), EC 2.3.1.86
   H+ + NADH + (2E)-Decenoyl-[acp] -> NAD + Decanoyl-ACP  (cytosol)
   Genes: sp_O07610_O07610 or sp_O31826_O31826 or sp_P23971_P23971 or sp_P94547_P94547 or sp_P96575_P96575 or sp_P54616_P54616

35. Decanoyl-[acyl-carrier protein]:malonyl-[acyl-carrier-protein] C-acyltransferase (decarboxylating) (rxn05348_c0), EC 2.3.1.180
   H+ + Decanoyl-ACP + Malonyl-acyl-carrierprotein- -> CO2 + 3-oxododecanoyl-acp + ACP  (cytosol)
   Genes: sp_O07610_O07610 or sp_O31826_O31826 or sp_P23971_P23971 or sp_P94547_P94547 or sp_P96575_P96575 or sp_O07600_O07600 or sp_O34340_O34340 or sp_O34746_O34746

36. (3R)-3-Hydroxydodecanoyl-[acyl-carrier-protein]:NADP+ oxidoreductase (rxn05340_c0), EC 2.3.1.86
   NADP + D-3-Hydroxydodecanoyl-[acp] <-> H+ + NADPH + 3-oxododecanoyl-acp  (cytosol)
   Genes: sp_O07610_O07610 or sp_O31826_O31826 or sp_P23971_P23971 or sp_P94547_P94547 or sp_P96575_P96575 or sp_P51831_P51831

37. fatty-acyl-ACP hydrolase (rxn08433_c0), EC 3.1.2.14
   H2O + Decanoyl-ACP -> H+ + ACP + Decanoate  (cytosol)

38. fatty-acid--CoA ligase (decanoate), peroxisomal (rxn09453_c0), EC 6.2.1.3
   ATP + CoA + Decanoate -> PPi + H+ + AMP + Decanoyl-CoA  (cytosol)
   Genes: sp_O07610_O07610 or sp_O31826_O31826 or sp_P94547_P94547

39. fatty-acyl-ACP hydrolase (rxn08438_c0), EC 3.1.2.14
   H2O + Octanoyl-ACP -> H+ + ACP + octanoate  (cytosol)

40. octanoyl-CoA ligase (rxn09444_c0), EC 6.2.1.3
   ATP + CoA + octanoate -> PPi + H+ + AMP + Octanoyl-CoA  (cytosol)
   Genes: sp_O07610_O07610 or sp_O31826_O31826 or sp_P94547_P94547

41. (3R)-3-Hydroxypalmitoyl-[acyl-carrier-protein] hydro-lyase (rxn05335_c0), EC 2.3.1.86
   HMA <-> H2O + (2E)-Tetradecenoyl-[acp]  (cytosol)
   Genes: sp_O07610_O07610 or sp_O31826_O31826 or sp_P23971_P23971 or sp_P94547_P94547 or sp_P96575_P96575 or sp_P94584_P94584

42. Tetradecanoyl-[acyl-carrier protein]:malonyl-CoA C-acyltransferase(decarboxylating, oxoacyl- and enoyl-reducing) (rxn05323_c0), EC 2.3.1.86
   H+ + NADH + (2E)-Tetradecenoyl-[acp] -> NAD + Myristoyl-ACP  (cytosol)
   Genes: sp_O07610_O07610 or sp_O31826_O31826 or sp_P23971_P23971 or sp_P94547_P94547 or sp_P96575_P96575 or sp_P54616_P54616

43. Tetradecanoyl-[acyl-carrier protein]:malonyl-[acyl-carrier-protein] C-acyltransferase (decarboxylating) (rxn05344_c0), EC 2.3.1.180
   H+ + Myristoyl-ACP + Malonyl-acyl-carrierprotein- -> CO2 + 3-oxohexadecanoyl-acp + ACP  (cytosol)
   Genes: sp_O07610_O07610 or sp_O31826_O31826 or sp_P23971_P23971 or sp_P94547_P94547 or sp_P96575_P96575 or sp_O07600_O07600 or sp_O34340_O34340 or sp_O34746_O34746

44. (3R)-3-Hydroxypalmitoyl-[acyl-carrier-protein]:NADP+ oxidoreductase (rxn05336_c0), EC 2.3.1.86
   NADP + R-3-hydroxypalmitoyl-acyl-carrierprotein- <-> H+ + NADPH + 3-oxohexadecanoyl-acp  (cytosol)
   Genes: sp_O07610_O07610 or sp_O31826_O31826 or sp_P23971_P23971 or sp_P94547_P94547 or sp_P96575_P96575 or sp_P51831_P51831

45. fatty-acyl-ACP hydrolase (rxn08434_c0), EC 3.1.2.14
   H2O + Myristoyl-ACP -> H+ + ACP + Myristic acid  (cytosol)

46. acyl-coenzyme A ligase (rxn05736_c0), EC 6.2.1.3
   ATP + CoA + Myristic acid -> PPi + H+ + AMP + Myristoyl-CoA  (cytosol)
   Genes: sp_O07610_O07610 or sp_O31826_O31826 or sp_P94547_P94547

47. (3R)-3-Hydroxybutanoyl-[acyl-carrier protein]:NADP+ oxidoreductase (rxn05339_c0), EC 2.3.1.86
   NADP + (R)-3-Hydroxybutanoyl-[acyl-carrier protein] <-> H+ + NADPH + Acetoacetyl-ACP  (cytosol)
   Genes: sp_O07610_O07610 or sp_O31826_O31826 or sp_P23971_P23971 or sp_P94547_P94547 or sp_P96575_P96575 or sp_P51831_P51831

48. Acyl-[acyl-carrier-protein]:malonyl-[acyl-carrier-protein] C-acyltransferase (decarboxylating) (rxn05347_c0), EC 2.3.1.180
   H+ + Malonyl-acyl-carrierprotein- + Acetyl-ACP -> CO2 + Acetoacetyl-ACP + ACP  (cytosol)
   Genes: sp_O07610_O07610 or sp_O31826_O31826 or sp_P23971_P23971 or sp_P94547_P94547 or sp_P96575_P96575 or sp_O07600_O07600 or sp_O34340_O34340 or sp_O34746_O34746

49. acyl-[acyl-carrier-protein]:NAD+ oxidoreductase (rxn05994_c0), EC 1.3.1.9
   H+ + NADH + trans-2,3-Dehydroacyl-[acyl-carrier protein] -> NAD + Acyl-[acyl-carrier protein]  (cytosol)
   Genes: sp_P54616_P54616

50. (3R)-3-Hydroxypalmitoyl-[acyl-carrier protein] hydro-lyase (rxn06698_c0), EC 4.2.1.59, 4.2.1.58, 4.2.1.60, 4.2.1.61
   R-3-hydroxypalmitoyl-acyl-carrierprotein- <-> H2O + 2-Hexadecenoyl-[acyl-carrier protein]  (cytosol)
   Genes: sp_P94584_P94584

51. rxn07579 (rxn07579_c0), EC 1.3.1.9
   H+ + NADH + (2E)-Octadecenoyl-[acp] -> NAD + Stearoyl-[acyl-carrier protein]  (cytosol)
   Genes: sp_P54616_P54616

52. RXN-9548 (rxn34724_c0), EC 3.1.2.14
   H2O + Stearoyl-[acyl-carrier protein] -> H+ + ACP + ocdca  (cytosol)

53. acyl-coenzyme A ligase (rxn09449_c0), EC 6.2.1.3
   ATP + CoA + ocdca -> PPi + H+ + AMP + strcoa  (cytosol)
   Genes: sp_O07610_O07610 or sp_O31826_O31826 or sp_P94547_P94547

54. 3-oxoacyl-[acyl-carrier-protein] synthase (n-C12:1) (rxn07997_c0), EC 2.3.1.179, 2.3.1.41
   H+ + Malonyl-acyl-carrierprotein- + cis-dec-3-enoyl-[acyl-carrier protein] -> CO2 + ACP + 3-oxo-cis-dodec-5-enoyl-[acyl-carrier protein]  (cytosol)
   Genes: sp_O34340_O34340

55. 3-oxoacyl-[acyl-carrier-protein] reductase (n-C12:1) (rxn07987_c0), EC 1.1.1.100
   H+ + NADPH + 3-oxo-cis-dodec-5-enoyl-[acyl-carrier protein] <-> NADP + (R)-3-hydroxy-cis-dodec-5-enoyl-[acyl-carrier protein]  (cytosol)
   Genes: sp_P51831_P51831

56. 3-hydroxyacyl-[acyl-carrier-protein] dehydratase (n-C12:1) (rxn07976_c0), EC 4.2.1.59, 4.2.1.58, 4.2.1.60, 4.2.1.61
   (R)-3-hydroxy-cis-dodec-5-enoyl-[acyl-carrier protein] -> H2O + trans-3-cis-5-dodecenoyl-[acyl-carrier protein]  (cytosol)
   Genes: sp_P94584_P94584

57. enoyl-[acyl-carrier-protein] reductase (NADH) (n-C12:1) (rxn08386_c0), EC 1.3.1.9
   H+ + NADH + trans-3-cis-5-dodecenoyl-[acyl-carrier protein] <-> NAD + cis-dodec-5-enoyl-[acyl-carrier protein]  (cytosol)
   Genes: sp_P54616_P54616

58. 3-oxoacyl-[acyl-carrier-protein] synthase (n-C14:1) (rxn07998_c0), EC 2.3.1.179, 2.3.1.41
   H+ + Malonyl-acyl-carrierprotein- + cis-dodec-5-enoyl-[acyl-carrier protein] -> CO2 + ACP + 3-oxo-cis-myristol-7-eoyl-[acyl-carrier protein]  (cytosol)
   Genes: sp_O34340_O34340

59. 3-oxoacyl-[acyl-carrier-protein] reductase (n-C14:1) (rxn07989_c0), EC 1.1.1.100
   H+ + NADPH + 3-oxo-cis-myristol-7-eoyl-[acyl-carrier protein] <-> NADP + (R)-3-hydroxy-cis-myristol-7-eoyl-[acyl-carrier protein]  (cytosol)
   Genes: sp_P51831_P51831

60. 3-hydroxyacyl-[acyl-carrier-protein] dehydratase (n-C14:1) (rxn07977_c0), EC 4.2.1.59, 4.2.1.58, 4.2.1.60, 4.2.1.61
   (R)-3-hydroxy-cis-myristol-7-eoyl-[acyl-carrier protein] -> H2O + trans-3-cis-7-myristoleoyl-[acyl-carrier protein]  (cytosol)
   Genes: sp_P94584_P94584

61. enoyl-[acyl-carrier-protein] reductase (NADH) (n-C14:1) (rxn08390_c0), EC 1.3.1.9
   H+ + NADH + trans-3-cis-7-myristoleoyl-[acyl-carrier protein] <-> NAD + Tetradecenoyl-ACP  (cytosol)
   Genes: sp_P54616_P54616

62. 3-oxoacyl-[acyl-carrier-protein] synthase (n-C16:1) (rxn08000_c0), EC 2.3.1.179, 2.3.1.41
   H+ + Malonyl-acyl-carrierprotein- + Tetradecenoyl-ACP -> CO2 + ACP + 3-oxo-cis-palm-9-eoyl-[acyl-carrier protein]  (cytosol)
   Genes: sp_O34340_O34340

63. 3-oxoacyl-[acyl-carrier-protein] reductase (n-C16:1) (rxn07991_c0), EC 1.1.1.100
   H+ + NADPH + 3-oxo-cis-palm-9-eoyl-[acyl-carrier protein] <-> NADP + (R)-3-hydroxy-cis-palm-9-eoyl-[acyl-carrier protein]  (cytosol)
   Genes: sp_P51831_P51831

64. 3-hydroxyacyl-[acyl-carrier-protein] dehydratase (n-C16:1) (rxn07978_c0), EC 4.2.1.59, 4.2.1.58, 4.2.1.60, 4.2.1.61
   (R)-3-hydroxy-cis-palm-9-eoyl-[acyl-carrier protein] -> H2O + trans-3-cis-9-palmitoleoyl-[acyl-carrier protein]  (cytosol)
   Genes: sp_P94584_P94584

65. enoyl-[acyl-carrier-protein] reductase (NADH) (n-C16:1) (rxn08394_c0), EC 1.3.1.9
   H+ + NADH + trans-3-cis-9-palmitoleoyl-[acyl-carrier protein] <-> NAD + Hexadecenoyl-ACP  (cytosol)
   Genes: sp_P54616_P54616

66. 3-oxoacyl-[acyl-carrier-protein] synthase (n-C18:1) (rxn08002_c0), EC 2.3.1.179, 2.3.1.41
   H+ + Malonyl-acyl-carrierprotein- + Hexadecenoyl-ACP -> CO2 + ACP + 3-oxo-cis-vacc-11-enoyl-[acyl-carrier protein]  (cytosol)
   Genes: sp_O34340_O34340

67. 3-oxoacyl-[acyl-carrier-protein] reductase (n-C18:1) (rxn07993_c0), EC 1.1.1.100
   H+ + NADPH + 3-oxo-cis-vacc-11-enoyl-[acyl-carrier protein] <-> NADP + (R)-3-hydroxy-cis-vacc-11-enoyl-[acyl-carrier protein]  (cytosol)
   Genes: sp_P51831_P51831

68. 3-hydroxyacyl-[acyl-carrier-protein] dehydratase (n-C18:1) (rxn07980_c0), EC 4.2.1.59, 4.2.1.58, 4.2.1.60, 4.2.1.61
   (R)-3-hydroxy-cis-vacc-11-enoyl-[acyl-carrier protein] -> H2O + trans-3-cis-11-vacceoyl-[acyl-carrier protein]  (cytosol)
   Genes: sp_P94584_P94584

69. enoyl-[acyl-carrier-protein] reductase (NADH) (n-C18:1) (rxn08398_c0), EC 1.3.1.9
   H+ + NADH + trans-3-cis-11-vacceoyl-[acyl-carrier protein] <-> NAD + Octadecenoyl-ACP  (cytosol)
   Genes: sp_P54616_P54616

70. fatty-acid-CoA ligase (decanoate transport via vectoral Co-A coupling) (rxn08448_c0), EC 6.2.1.3
   ATP [cytosol] + CoA [cytosol] + H+ [extracellular space] + Decanoate [extracellular space] -> PPi [cytosol] + 2 H+ [cytosol] + AMP [cytosol] + Decanoyl-CoA [cytosol]
   Genes: sp_O07610_O07610 or sp_O31826_O31826 or sp_P94547_P94547

71. fatty-acid-CoA ligase (dodecanoate transport via vectoral Co-A coupling) (rxn08449_c0), EC 6.2.1.3
   ATP [cytosol] + CoA [cytosol] + H+ [extracellular space] + ddca [extracellular space] -> PPi [cytosol] + 2 H+ [cytosol] + AMP [cytosol] + Lauroyl-CoA [cytosol]
   Genes: sp_O07610_O07610 or sp_O31826_O31826 or sp_P94547_P94547

72. fatty-acid-CoA ligase (tetradecanoate transport via vectoral Co-A coupling) (rxn08450_c0), EC 6.2.1.3
   ATP [cytosol] + CoA [cytosol] + H+ [extracellular space] + Myristic acid [extracellular space] -> PPi [cytosol] + 2 H+ [cytosol] + AMP [cytosol] + Myristoyl-CoA [cytosol]
   Genes: sp_O07610_O07610 or sp_O31826_O31826 or sp_P94547_P94547

73. fatty-acid-CoA ligase (tetradecenoate transport via vectoral Co-A coupling) (rxn08451_c0), EC 6.2.1.3
   ATP [cytosol] + CoA [cytosol] + H+ [extracellular space] + tetradecenoate [extracellular space] -> PPi [cytosol] + H+ [cytosol] + AMP [cytosol] + Tetradecenoyl-CoA [cytosol]
   Genes: sp_O07610_O07610 or sp_O31826_O31826 or sp_P94547_P94547

74. fatty-acid-CoA ligase (hexadecanoate transport via vectoral Co-A coupling) (rxn08452_c0), EC 6.2.1.3
   ATP [cytosol] + CoA [cytosol] + H+ [extracellular space] + Palmitate [extracellular space] -> PPi [cytosol] + 2 H+ [cytosol] + AMP [cytosol] + Palmitoyl-CoA [cytosol]
   Genes: sp_O07610_O07610 or sp_O31826_O31826 or sp_P94547_P94547

75. fatty-acid-CoA ligase (hexadecenoate transport via vectoral Co-A coupling) (rxn08453_c0), EC 6.2.1.3
   ATP [cytosol] + CoA [cytosol] + H+ [extracellular space] + hexadecenoate [extracellular space] -> PPi [cytosol] + H+ [cytosol] + AMP [cytosol] + Hexadecenoyl-CoA [cytosol]
   Genes: sp_O07610_O07610 or sp_O31826_O31826 or sp_P94547_P94547

76. fatty-acid-CoA ligase (octadecanoate transport via vectoral Co-A coupling) (rxn08454_c0), EC 6.2.1.3
   ATP [cytosol] + CoA [cytosol] + H+ [extracellular space] + ocdca [extracellular space] -> PPi [cytosol] + 2 H+ [cytosol] + AMP [cytosol] + strcoa [cytosol]
   Genes: sp_O07610_O07610 or sp_O31826_O31826 or sp_P94547_P94547

77. fatty-acid-CoA ligase (octadecenoate transport via vectoral Co-A coupling) (rxn08455_c0), EC 6.2.1.3
   ATP [cytosol] + CoA [cytosol] + H+ [extracellular space] + octadecenoate [extracellular space] -> PPi [cytosol] + H+ [cytosol] + AMP [cytosol] + Octadecenoyl-CoA [cytosol]
   Genes: sp_O07610_O07610 or sp_O31826_O31826 or sp_P94547_P94547

78. fatty-acid-CoA ligase (hexanoate transport via vectoral Co-A coupling) (rxn08456_c0), EC 6.2.1.3
   ATP [cytosol] + CoA [cytosol] + H+ [extracellular space] + Hexanoate [extracellular space] -> PPi [cytosol] + 2 H+ [cytosol] + AMP [cytosol] + Hexanoyl-CoA [cytosol]
   Genes: sp_O07610_O07610 or sp_O31826_O31826 or sp_P94547_P94547

79. fatty-acid-CoA ligase (octanoate transport via vectoral Co-A coupling) (rxn08457_c0), EC 6.2.1.3
   ATP [cytosol] + CoA [cytosol] + H+ [extracellular space] + octanoate [extracellular space] -> PPi [cytosol] + 2 H+ [cytosol] + AMP [cytosol] + Octanoyl-CoA [cytosol]
   Genes: sp_O07610_O07610 or sp_O31826_O31826 or sp_P94547_P94547

80. fatty-acid--CoA ligase (octadecynoate) (rxn09447_c0), EC 6.2.1.3
   ATP + CoA + octadecynoate -> PPi + AMP + Octadecynoyl-CoA  (cytosol)
   Genes: sp_O07610_O07610 or sp_O31826_O31826 or sp_P94547_P94547

81. fatty-acyl-ACP hydrolase (rxn09456_c0), EC 3.1.2.14
   H2O + Octadecanoyl-ACP -> H+ + ACP + ocdca  (cytosol)

82. fatty-acid--CoA ligase (Iso-C16:1) (rxn10019_c0), EC 6.2.1.3
   ATP + CoA + Fatty acid (Iso-C16:1) <-> PPi + H+ + AMP + Iso-C16:1 CoA  (cytosol)
   Genes: sp_O07610_O07610 or sp_O31826_O31826 or sp_P94547_P94547

83. fatty-acid--CoA ligase (anteiso-C17:1) (rxn10020_c0), EC 6.2.1.3
   ATP + CoA + Fatty acid (Anteiso-C17:1) <-> PPi + H+ + AMP + Anteiso-C17:1 CoA  (cytosol)
   Genes: sp_O07610_O07610 or sp_O31826_O31826 or sp_P94547_P94547

84. fatty-acid--CoA ligase (Iso-C17:1) (rxn10021_c0), EC 6.2.1.3
   ATP + CoA + Fatty acid (Iso-C17:1) <-> PPi + H+ + AMP + Iso-C17:1 CoA  (cytosol)
   Genes: sp_O07610_O07610 or sp_O31826_O31826 or sp_P94547_P94547

85. fatty-acid--CoA ligase (Iso-C14:0) (rxn10404_c0), EC 6.2.1.3
   ATP + CoA + fa1 -> PPi + AMP + Iso-C14:0 CoA  (cytosol)
   Genes: sp_O07610_O07610 or sp_O31826_O31826 or sp_P94547_P94547

86. fatty-acid--CoA ligase (anteiso-C15:0) (rxn10405_c0), EC 6.2.1.3
   ATP + CoA + fa4 -> PPi + AMP + Anteiso-C15:0 CoA  (cytosol)
   Genes: sp_O07610_O07610 or sp_O31826_O31826 or sp_P94547_P94547

87. fatty-acid--CoA ligase (Iso-C15:0) (rxn10406_c0), EC 6.2.1.3
   ATP + CoA + fa3 -> PPi + AMP + Iso-C15:0 CoA  (cytosol)
   Genes: sp_O07610_O07610 or sp_O31826_O31826 or sp_P94547_P94547

88. fatty-acid--CoA ligase (Iso-C16:0) (rxn10407_c0), EC 6.2.1.3
   ATP + CoA + fa6 -> PPi + AMP + Iso-C16:0 CoA  (cytosol)
   Genes: sp_O07610_O07610 or sp_O31826_O31826 or sp_P94547_P94547

89. fatty-acid--CoA ligase (Iso-C17:0) (rxn10409_c0), EC 6.2.1.3
   ATP + CoA + fa11 -> PPi + AMP + Iso-C17:0 CoA  (cytosol)
   Genes: sp_O07610_O07610 or sp_O31826_O31826 or sp_P94547_P94547

90. acyl coa transferase (c18:1(c9)) (rxn12282_c0), EC 6.2.1.3
   ATP + CoA + Oleate -> PPi + H+ + AMP + cis-octadec-9-enoyl-coa  (cytosol)
   Genes: sp_O07610_O07610 or sp_O31826_O31826 or sp_P94547_P94547

91. b-ketoacyl synthetase (Iso-C14:0) (rxn13667_c0), EC 2.3.1.179, 2.3.1.41
   12 H+ + 8 NADPH + 4 Malonyl-acyl-carrierprotein- + Iso-C6:0 ACP -> 4 H2O + 4 CO2 + 8 NADP + 4 ACP + Iso-C14:0 ACP  (cytosol)
   Genes: sp_O34340_O34340

92. b-ketoacyl synthetase (Iso-C15:0) (rxn13668_c0), EC 2.3.1.179, 2.3.1.41
   12 H+ + 8 NADPH + 4 Malonyl-acyl-carrierprotein- + Iso-C7:0 ACP -> 4 H2O + 4 CO2 + 8 NADP + 4 ACP + iso-C15:0 ACP  (cytosol)
   Genes: sp_O34340_O34340

93. b-ketoacyl synthetase (C15:0) (rxn13669_c0), EC 2.3.1.179, 2.3.1.41
   15 H+ + 10 NADPH + 5 Malonyl-acyl-carrierprotein- + Fatty Acid (n-C5:0 ACP) -> 5 H2O + 5 CO2 + 10 NADP + 5 ACP + pentadecanoyl-ACP (n-C15:0ACP)  (cytosol)
   Genes: sp_O34340_O34340

94. b-ketoacyl synthetase (Iso-C16:0) (rxn13671_c0), EC 2.3.1.179, 2.3.1.41
   15 H+ + 10 NADPH + 5 Malonyl-acyl-carrierprotein- + Iso-C6:0 ACP -> 5 H2O + 5 CO2 + 10 NADP + 5 ACP + Iso-C16:0 ACP  (cytosol)
   Genes: sp_O34340_O34340

95. b-ketoacyl synthetase (C17:0) (rxn13673_c0), EC 2.3.1.179, 2.3.1.41
   18 H+ + 12 NADPH + 6 Malonyl-acyl-carrierprotein- + Fatty Acid (n-C5:0 ACP) -> 6 H2O + 6 CO2 + 12 NADP + 6 ACP + heptadecanoyl-ACP (n-C17:0ACP)  (cytosol)
   Genes: sp_O34340_O34340

Genes: sp_O07610_O07610, sp_O31826_O31826, sp_P94547_P94547, sp_P23971_P23971, sp_P96575_P96575, sp_P54616_P54616, sp_P94584_P94584, sp_P51831_P51831, sp_O07600_O07600, sp_O34340_O34340, sp_O34746_O34746, sp_O32220_O32220